Path2Models BMID000000141881: Fatty acid elongation
Organism: Brucella abortus biovar 1 (strain 9-941)
20 reactions and 18 genes.
The model assigns no subsystems; reactions are grouped by the KEGG pathway of their KEGG reaction, so a group may be only a fragment of its pathway. Arrows are two-way because the pipeline did not curate directions.

1. butanoyl-CoA:acetyl-CoA C-butanoyltransferase (MNXR343_i), EC 2.3.1.155, 2.3.1.16, 2.3.1.9
   CoA + 3-oxohexanoyl-CoA ⇌ acetyl-CoA(4-) + butanoyl-CoA  (intracellular)
   Genes: BruAb1_1756 or BruAb2_0438 or BruAb2_0774

2. (S)-hydroxyhexanoyl-CoA:NAD+ oxidoreductase (MNXR2901_i), EC 1.1.1.211, 1.1.1.35
   H(+) + NADH(2-) + 3-oxohexanoyl-CoA ⇌ (S)-3-hydroxyhexanoyl-CoA + NAD(+)  (intracellular)
   Genes: BruAb2_0439

3. (S)-Hydroxyhexanoyl-CoA hydro-lyase (MNXR1866_i), EC 4.2.1.-, 4.2.1.17, 4.2.1.74
   H2O + trans-hex-2-enoyl-CoA ⇌ (S)-3-hydroxyhexanoyl-CoA  (intracellular)
   Genes: BruAb1_2157 or BruAb2_0439

4. (S)-hydroxyoctanoyl-CoA:NAD+ oxidoreductase (MNXR2902_i), EC 1.1.1.211, 1.1.1.35
   H(+) + NADH(2-) + 3-oxooctanoyl-CoA ⇌ (S)-3-hydroxyoctanoyl-CoA + NAD(+)  (intracellular)
   Genes: BruAb2_0439

5. (S)-Hydroxyoctanoyl-CoA hydro-lyase (MNXR1867_i), EC 4.2.1.17, 4.2.1.74
   H2O + trans-oct-2-enoyl-CoA ⇌ (S)-3-hydroxyoctanoyl-CoA  (intracellular)
   Genes: BruAb1_2157 or BruAb2_0439

6. (S)-hydroxydecanoyl-CoA:NAD+ oxidoreductase (MNXR2903_i), EC 1.1.1.211, 1.1.1.35
   H(+) + NADH(2-) + 3-oxodecanoyl-CoA ⇌ (S)-3-hydroxydecanoyl-CoA + NAD(+)  (intracellular)
   Genes: BruAb2_0439

7. (S)-Hydroxydecanoyl-CoA hydro-lyase (MNXR1868_i), EC 4.2.1.17, 4.2.1.74
   H2O + trans-dec-2-enoyl-CoA ⇌ (S)-3-hydroxydecanoyl-CoA  (intracellular)
   Genes: BruAb1_2157 or BruAb2_0439 or MetaCyc_GJC2_2071_MONOMER or MetaCyc_GJC2_3249_MONOMER or MetaCyc_GJC2_16_MONOMER or MetaCyc_GJC2_440_MONOMER or MetaCyc_GJC2_784_MONOMER or MetaCyc_GJC2_2207_MONOMER

8. (S)-3-hydroxydodecanoyl-CoA:NAD+ oxidoreductase (MNXR2904_i), EC 1.1.1.211, 1.1.1.35
   H(+) + NADH(2-) + 3-oxolauroyl-CoA ⇌ (S)-3-hydroxylauroyl-CoA + NAD(+)  (intracellular)
   Genes: BruAb2_0439

9. (S)-3-Hydroxydodecanoyl-CoA hydro-lyase (MNXR1869_i), EC 4.2.1.17, 4.2.1.74
   H2O + trans-dodec-2-enoyl-CoA(4-) ⇌ (S)-3-hydroxylauroyl-CoA  (intracellular)
   Genes: BruAb1_2157 or BruAb2_0439

10. (S)-3-Hydroxytetradecanoyl-CoA:NAD+ oxidoreductase (MNXR2905_i), EC 1.1.1.211, 1.1.1.35
   H(+) + NADH(2-) + 3-oxotetradecanoyl-CoA ⇌ (S)-3-hydroxytetradecanoyl-CoA + NAD(+)  (intracellular)
   Genes: BruAb2_0439

11. (S)-3-Hydroxytetradecanoyl-CoA hydro-lyase (MNXR1870_i), EC 4.2.1.17, 4.2.1.74
   H2O + trans-tetradec-2-enoyl-CoA ⇌ (S)-3-hydroxytetradecanoyl-CoA  (intracellular)
   Genes: BruAb1_2157 or BruAb2_0439

12. (S)-3-Hydroxyhexadecanoyl-CoA:NAD+ oxidoreductase (MNXR2906_i), EC 1.1.1.211, 1.1.1.35
   H(+) + NADH(2-) + 3-oxopalmitoyl-CoA(4-) ⇌ NAD(+) + (S)-3-hydroxypalmitoyl-CoA  (intracellular)
   Genes: BruAb2_0439

13. (S)-3-Hydroxyhexadecanoyl-CoA hydro-lyase (MNXR1871_i), EC 4.2.1.17, 4.2.1.74
   H2O + (E)-hexadec-2-enoyl-CoA ⇌ (S)-3-hydroxypalmitoyl-CoA  (intracellular)
   Genes: BruAb1_2157 or BruAb2_0439

14. hexadecanoyl-CoA:NADP+ trans-2-oxidoreductase (MNXR14765_i), EC 1.3.1.38, 1.3.1.8
   H(+) + (E)-hexadec-2-enoyl-CoA + NADPH ⇌ NADP(+) + palmitoyl-CoA  (intracellular)
   Genes: BruAb1_0435 or BruAb2_0437

15. trans-Tetradec-2-enoyl-CoA reductase (MNXR15513_i), EC 1.3.1.38, 1.3.1.8
   H(+) + NADPH + trans-tetradec-2-enoyl-CoA ⇌ myristoyl-CoA(4-) + NADP(+)  (intracellular)
   Genes: BruAb1_0435 or BruAb2_0437

16. trans-Dodec-2-enoyl-CoA reductase (MNXR15466_i), EC 1.3.1.38, 1.3.1.8
   H(+) + NADPH + trans-dodec-2-enoyl-CoA(4-) ⇌ lauroyl-CoA(4-) + NADP(+)  (intracellular)
   Genes: BruAb1_0435 or BruAb2_0437

17. trans-Dec-2-enoyl-CoA reductase (MNXR15771_i), EC 1.3.1.38, 1.3.1.8
   H(+) + trans-dec-2-enoyl-CoA + NADPH ⇌ decanoyl-CoA + NADP(+)  (intracellular)
   Genes: BruAb1_0435 or BruAb2_0437

18. trans-Oct-2-enoyl-CoA reductase (MNXR11079_i), EC 1.3.1.38, 1.3.1.8
   H(+) + NADPH + trans-oct-2-enoyl-CoA ⇌ octanoyl-CoA(4-) + NADP(+)  (intracellular)
   Genes: BruAb1_0435 or BruAb2_0437

19. trans-Hex-2-enoyl-CoA reductase (MNXR11078_i), EC 1.3.1.38, 1.3.1.8
   H(+) + NADPH + trans-hex-2-enoyl-CoA ⇌ NADP(+) + hexanoyl-CoA  (intracellular)
   Genes: BruAb1_0435 or BruAb1_1314 or BruAb2_0437

20. Palmitoyl-CoA hydrolase (MNXR1988_i), EC 3.1.2.2, 3.1.2.22
   H2O + palmitoyl-CoA ⇌ H(+) + palmitate + CoA  (intracellular)
   Genes: BruAb1_1502 or BruAb1_1874 or BruAb1_0083 or BruAb1_0315

Genes: BruAb1_1756, BruAb2_0438, BruAb2_0774, BruAb2_0439, BruAb1_2157, MetaCyc_GJC2_2071_MONOMER, MetaCyc_GJC2_3249_MONOMER, MetaCyc_GJC2_16_MONOMER, MetaCyc_GJC2_440_MONOMER, MetaCyc_GJC2_784_MONOMER, MetaCyc_GJC2_2207_MONOMER, BruAb1_1502, BruAb1_1874, BruAb1_0083, BruAb1_0315, BruAb1_0435, BruAb2_0437, BruAb1_1314